Published model GSMN_TB: genome-scale metabolic model of Mycobacterium tuberculosis H37Rv

The model has 900 reactions, 688 metabolites and 728 genes. Metabolites by compartment: cytosol 645, extracellular 43.
The model file names no subsystems; reactions are grouped by the subsystem or pathway that their identifiers have in BiGG, VMH, KEGG or MetaCyc, so a group may be only a fragment of its pathway.

Subsystems (reactions, genes):
- Reactions with no subsystem: 797, 726
- Transport: 57, 2
- Exchange and demand reactions: 44, 0
- Fatty acid biosynthesis: 1, 0
- Cell Wall/Membrane/Envelope Metabolism: 1, 0

Biomass reaction BIOMASSe: 47 ATP + 0.022 DNA + 0.186 LAM + 0.208 MAPC + 0.006 PE + 0.04 PIMS + 0.214 Protein + 0.035 P-L-GLX + 0.036 RNA + 0.05 SMALLMOLECULES + 0.016 TAGbio => 47 ADP + BIOMASS + 47 PI